Pathway: O-Antigen repeat unit biosynthesis - Mycobacterium tuberculosis Haarlem
KEGG pathway mtul00542
Organism: Mycobacterium tuberculosis Haarlem (Prokaryotes > Bacteria > Actinomycetota > Mycobacterium)
Genes are placed on KEGG's reference pathway by orthology. The organism may not use every step.
Class: Metabolism > Glycan biosynthesis and metabolism

O-antigen is a repetitive glycan polymer synthesized as the most variable part in the lipopolysaccharide (LPS) biosynthesis (map00541). Structural diversity of O-antigen repeat units results from genetic diversity as summarized here for completely sequenced Escherichia coli genomes, many of which are for pathogenic strains.

## Genes
TBHG_01287: undecaprenyl-phosphate alpha-N-acetylglucosaminyltransferase Rfe [K02851; EC 2.7.8.33, 2.7.8.35]
